Nitrotoluene degradation in Streptococcus sp. FDAARGOS_521
Subsystem of 2420309.3 (emmamglass/Bacterial_Pathogens_GENRE_Database), a genome-scale metabolic model of Streptococcus sp. FDAARGOS_521. It holds 3 reactions and 2 genes.
The model file names no subsystems; reactions are grouped by the subsystem or pathway that their identifiers have in BiGG, VMH, KEGG or MetaCyc, so a group may be only a fragment of its pathway.
The model names genes by KEGG entries, such as grs:C7S20_18170. These are probably homologs, not this organism's own genes.

- Trinitrotoluene + 2 NADPH + 2 H+ ⇌ 4-Hydroxylamino-2,6-dinitrotoluene + H2O + 2 NADP in the cytosol. rxn07804 (EC 1.-.-.-), encoded by grs:C7S20_18170 or caph:CGC49_06600.
- 2 NADH + 2 H+ + Trinitrotoluene ⇌ H2O + 2 NAD + 4-Hydroxylamino-2,6-dinitrotoluene in the cytosol. rxn07807 (EC 1.-.-.-), encoded by grs:C7S20_18170 or caph:CGC49_06600.
- 2 NADH + 2 H+ + Trinitrotoluene ⇌ 2-Hydroxylamino-4,6-dinitrotoluene + H2O + 2 NAD in the cytosol. rxn07832 (EC 1.-.-.-), encoded by grs:C7S20_18170 or caph:CGC49_06600.

Genes: grs:C7S20_18170, caph:CGC49_06600